Naphthalene degradation in Bacillus coagulans (strain 2-6)
Subsystem of Path2Models BMID000000140915, a genome-scale metabolic model of Bacillus coagulans (strain 2-6). It holds 2 reactions and 4 genes.
The model assigns no subsystems; reactions are grouped by the KEGG pathway of their KEGG reaction, so a group may be only a fragment of its pathway. Arrows are two-way because the pipeline did not curate directions.

1. 1-hydroxymethylnaphthalene:NAD+ oxidoreductase (MNXR16994_i), EC 1.1.1.1
   H(+) + NADH(2-) + 1-naphthaldehyde <=> (1-naphthyl)methanol + NAD(+)  (intracellular)
   Genes: BCO26_0370 or BCO26_0567 or BCO26_1901 or BCO26_2625

2. (2-naphthyl)methanol:NAD+ oxidoreductase (MNXR12173_i), EC 1.1.1.1, 1.1.1.90
   H(+) + NADH(2-) + 2-naphthaldehyde <=> (2-naphthyl)methanol + NAD(+)  (intracellular)
   Genes: BCO26_0370 or BCO26_0567 or BCO26_1901 or BCO26_2625

Genes: BCO26_0370, BCO26_0567, BCO26_1901, BCO26_2625